Biotin metabolism in Eubacterium oxidoreducens
Subsystem of 1732.0 (lanl/friendlyNets), a genome-scale metabolic model of Eubacterium oxidoreducens. It holds 5 reactions and 1 gene.
The model file names no subsystems; reactions are grouped by the subsystem or pathway that their identifiers have in BiGG, VMH, KEGG or MetaCyc, so a group may be only a fragment of its pathway.

reaction | equation | compartment | EC | gene rule | PMID
Biotin:CoA ligase (AMP-forming) | BIOT + ATP => PPi + Biotinyl-5-AMP | cytosol | 6.2.1.11, 6.3.4.10, 6.3.4.11 | SDB01814.1 | -
Biotinyl-5'-AMP:apo-[carboxylase] ligase (AMP-forming) | Biotinyl-5-AMP + Apo-[carboxylase] <=> AMP + H+ + Holo-[carboxylase] | cytosol | 6.3.4.10, 6.3.4.11, 6.3.4.15 | SDB01814.1 | -
pimelyl-[acyl-carrier protein] methyl ester hydrolase | O-[S-(6-methoxycarbonylhexanoyl)pantetheine-4'-phosphoryl]-L-serine(1-) residue + H2O => 7-Hydroxy-7-oxoheptanoyl-[acyl-carrier protein] + Methanol | cytosol | 3.1.1.85 | - | -
RXN-11484 | L-Alanine + H+ + 7-Hydroxy-7-oxoheptanoyl-[acyl-carrier protein] => CO2 + 8-Amino-7-oxononanoate + ACP | cytosol | 2.3.1.47 | - | -
S-Adenosyl-L-methionine:8-amino-7-oxononanoate aminotransferase | 8-Amino-7-oxononanoate + S-Adenosyl-L-methionine => 7-8-Diaminononanoate + S-Adenosyl-4-methylthio-2-oxobutanoate | cytosol | 2.6.1.62 | - | -